Citric acid cycle in Escherichia coli P0301867 13
Subsystem of AGORA2 Escherichia coli P0301867 13, a genome-scale metabolic model of Escherichia coli P0301867 13, version 2.01. It holds 23 reactions and 33 genes.

- Citrate ⇌ cis-Aconitate + H2O in the cytosol. aconitase (half-reaction A, Citrate hydro-lyase) (EC 4.2.1.3), encoded by ECP030186713_RS00945 or (ECP030186713_RS07740 and ECP030186713_RS07740). MetaNetX MNXR443.
- cis-Aconitate + H2O ⇌ Isocitrate in the cytosol. aconitase (half-reaction B, Isocitrate hydro-lyase) (EC 4.2.1.3), encoded by ECP030186713_RS00945 or (ECP030186713_RS07740 and ECP030186713_RS07740). MetaNetX MNXR30609.
- Isocitrate + NAD+ → 2-Oxoglutarate + CO2 + NADH in the cytosol. isocitrate dehydrogenase NAD irreversible, no gene assigned.
- 2-Oxoglutarate + H+ + Thiamine diphosphate → 3-Carboxy-1-hydroxypropyl-ThPP + CO2 in the cytosol. 2-oxoglutarate dehydrogenase (EC 1.2.4.2), encoded by 1125642.3.175_13.peg or 1125642.3.839_11.peg or 1125642.3.840_12.peg. MetaNetX MNXR70375.
- 3-Carboxy-1-hydroxypropyl-ThPP + lipoamide ⇌ S-Succinyldihydrolipoamide + Thiamine diphosphate in the cytosol. 3-Carboxy-1-hydroxypropyl-ThPP:lipoamide (EC 1.2.4.2), encoded by 1125642.3.175_13.peg or 1125642.3.839_11.peg or 1125642.3.840_12.peg. MetaNetX MNXR79613.
- Isocitrate + NADP+ → 2-Oxoglutarate + CO2 + NADPH in the cytosol. Isocitrate Dehydrogenase (NADP) (EC 1.1.1.42), encoded by 1125642.3.1354_7.peg or 1125642.3.884_7.peg.
- Isocitrate → glyoxylate + Succinate in the cytosol. Isocitrate lyase (EC 4.1.3.1), encoded by 1125642.3.4594_41.peg or 1125642.3.5087_41.peg. MetaNetX MNXR31733.
- FAD + Succinate → FADH2 + Fumarate in the cytosol. succinate dehydrogenase, no gene assigned.
- Fumarate + Menaquinol 8 → Menaquinone 8 + Succinate in the cytosol. fumarate reductase (EC 1.3.99.1), encoded by 1125642.3.4773_26.peg or 1125642.3.4774_24.peg. MetaNetX MNXR26704.
- Menaquinone 8 + Succinate → Fumarate + Menaquinol 8 in the cytosol. succinate dehydrogenase (irreversible) (menaquinone8), encoded by 1125642.3.834_29.peg or 1125642.3.835_33.peg.
- 2-Demethylmenaquinol 8 + Fumarate → 2-Demethylmenaquinone 8 + Succinate in the cytosol. fumarate reductase (EC 1.3.99.1), encoded by 1125642.3.4773_26.peg or 1125642.3.4774_24.peg. MetaNetX MNXR69006.
- Ubiquinone-8 + Succinate → Fumarate + Ubiquinol-8 in the cytosol. succinate dehydrogenase (irreversible) (EC 1.3.5.2), encoded by 1125642.3.834_29.peg or 1125642.3.835_33.peg. MetaNetX MNXR69008.
- Fumarate + Ubiquinol-8 → Ubiquinone-8 + Succinate in the cytosol. fumarate reductase (EC 1.3.99.1), no gene assigned.
- ATP + CoA + Succinate ⇌ ADP + phosphate + Succinyl-CoA in the cytosol. succinyl-CoA synthetase (ADP-forming) (EC 6.2.1.5), encoded by 1125642.3.841_21.peg or 1125642.3.842_20.peg. MetaNetX MNXR4958.
- dihydrolipoamide + Succinyl-CoA → S-Succinyldihydrolipoamide + CoA in the cytosol. succinyl-CoA:enzyme N6-(dihydrolipoyl)lysine S-succinyltransferase, irreversible, encoded by 1125642.3.175_13.peg or 1125642.3.839_11.peg or 1125642.3.840_12.peg.
- Fumarate + H2O ⇌ L-malate in the cytosol. Fumarase (EC 4.2.1.2), encoded by 1125642.3.1861_36.peg or 1125642.3.1862_34.peg or 1125642.3.4719_34.peg or 1125642.3.4759_36.peg. Rhea 12463; KEGG R01082; MetaNetX MNXR99705.
- FAD + L-malate → FADH2 + Oxaloacetate in the cytosol. (S)-Malate:FAD oxidoreductase, irreversible, encoded by ECP030186713_RS12730.
- L-malate + NAD+ ⇌ H+ + NADH + Oxaloacetate in the cytosol. Malate Dehydrogenase (EC 1.1.1.299, 1.1.1.37), encoded by 1125642.3.3685_38.peg. Rhea 21435; KEGG R00342; MetaNetX MNXR101439.
- Citrate + CoA + H+ ⇌ Acetyl-CoA + H2O + Oxaloacetate in the cytosol. Oxaloacetate synthase, reversible (EC 2.3.3.1, 2.3.3.3, 4.1.3.7), encoded by 1125642.3.832.peg. MetaNetX MNXR1298.
- ATP + Oxaloacetate → ADP + CO2 + Phosphoenolpyruvate in the cytosol. phosphoenolpyruvate carboxykinase (EC 4.1.1.49), no gene assigned.
- L-malate + NAD+ → CO2 + NADH + Pyruvate in the cytosol. malic enzyme (NAD) (EC 1.1.1.38), encoded by ECP030186713_RS08610. MetaNetX MNXR3470.
- Citrate → Acetate + Oxaloacetate in the cytosol. Citrate Lyase (EC 4.1.3.6), encoded by ECP030186713_RS03660 or ECP030186713_RS03655 or ECP030186713_RS03665. Rhea 10763; KEGG R00362; MetaNetX MNXR96731.
- FADH2 + Ubiquinone-8 ⇌ FAD + Ubiquinol-8 in the cytosol. succinate dehyrdogenase (EC 1.3.99.1), encoded by ((ECP030186713_RS24035 or ECP030186713_RS04250) and (ECP030186713_RS24305 or ECP030186713_RS24040 or ECP030186713_RS04245)) or ECP030186713_RS04235 or ECP030186713_RS04240. MetaNetX MNXR84240.

Genes: 1125642.3.175_13.peg, 1125642.3.839_11.peg, 1125642.3.840_12.peg, ECP030186713_RS00945, ECP030186713_RS07740, ECP030186713_RS03660, ECP030186713_RS03655, ECP030186713_RS03665, 1125642.3.4773_26.peg, 1125642.3.4774_24.peg, 1125642.3.1861_36.peg, 1125642.3.1862_34.peg, 1125642.3.4719_34.peg, 1125642.3.4759_36.peg, 1125642.3.1354_7.peg, 1125642.3.884_7.peg, 1125642.3.4594_41.peg, 1125642.3.5087_41.peg, ECP030186713_RS12730, 1125642.3.3685_38.peg, ECP030186713_RS08610, 1125642.3.832.peg, ECP030186713_RS24035, ECP030186713_RS04250, ECP030186713_RS24305, ECP030186713_RS24040, ECP030186713_RS04245, ECP030186713_RS04235, ECP030186713_RS04240, 1125642.3.834_29.peg, 1125642.3.835_33.peg, 1125642.3.841_21.peg, 1125642.3.842_20.peg